Triacylglycerol Degradation TG(20:0/20:1(13Z)/18:3(9Z,12Z,15Z)) (SMP0013587, PW014451)

Organism: Arabidopsis thaliana
Category: Metabolite Pathway / Metabolic

Description:
In higher plants, the primary seed storage reserve is triacylglycerol rather than carbohydrates. Thus, triacylglycerol degradation is an important pathway from which plants obtain energy for growth. First, triacylglycerol lipase, an enzyme localized to the oil body (storage vacuole) membrane, catalyzes the conversion of a triglyceride into a 1,2-diglyceride. Second, the predicted enzyme diglyceride lipase (coloured orange in the image) is theorized to catalyze the conversion of a 1,2-diglyceride iinto a 2-acylglycerol. Third, a 2-acylglycerol is spontaneously converted into a 1-monoglyceride. Fourth, acylhydrolase catalyzes the conversion of a 1-monoglyceride into glycerol. Fifth, glycerol kinase catalyzes the conversion of glycerol into glycerol 3-phosphate. Sixth, glycerol-3-phosphate dehydrogenase (coloured dark green in the image), localized to the mitochondrial inner membrane, catalyzes the conversion of glycerol 3-phosphate into glycerone phosphate.

Steps:
1. Water + TG(20:0/20:1(13Z)/18:3(9Z,12Z,15Z)) => Alpha-Linolenic acid + Hydrogen Ion + DG(20:0/20:1(13Z)/0:0); catalyst: triacylglycerol lipase (SDP1); EC 3.1.1.3
2. Water + DG(20:0/20:1(13Z)/0:0) => Arachidic acid + Hydrogen Ion + MG(0:0/20:1(13Z)/0:0); catalyst: diglyceride lipase (?); EC 3.1.1.34/3.1.1.79
3. MG(0:0/20:1(13Z)/0:0) => MG(20:1(13Z)/0:0/0:0); spontaneous
4. Water + MG(20:1(13Z)/0:0/0:0) => Glycerol + Paullinic acid + Hydrogen Ion; catalyst: acylhydrolase (DSEL); EC 3.1.1.23
5. Glycerol + Adenosine triphosphate <=> Adenosine diphosphate + Hydrogen Ion + Glycerol 3-phosphate; catalyst: glycerol kinase (NHO1); EC 2.7.1.30
6. Transport: Glycerol 3-phosphate [Cytosol] => Glycerol 3-phosphate [Mitochondrial Inner Membrane]; transporter: glycerol 3-phosphate transporter (?)
7. Glycerol 3-phosphate + an electron-transfer quinone => Glycerone phosphate + electron-transfer quinol; catalyst: glycerol-3-phosphate dehydrogenase (SDP6); EC 1.1.5.3

Linked pathways:
diacylglycerol and triacylglycerol biosynthesis via TG(20:0/20:1(13Z)/18:3(9Z,12Z,15Z))

Proteins:
glycerol kinase (NHO1, Q9M8L4); acylhydrolase (DSEL, O49523); glycerol 3-phosphate transporter (?, Z0Z000); glycerol-3-phosphate dehydrogenase (SDP6, Q9SS48); diglyceride lipase (?, Z0Z000); triacylglycerol lipase (SDP1, Q9LZA6)

Metabolites:
Adenosine diphosphate; Adenosine triphosphate; Alpha-Linolenic acid; Arachidic acid; DG(20:0/20:1(13Z)/0:0); Glycerol; Glycerol 3-phosphate; Glycerone phosphate; Hydrogen Ion; MG(0:0/20:1(13Z)/0:0); MG(20:1(13Z)/0:0/0:0); Paullinic acid; TG(20:0/20:1(13Z)/18:3(9Z,12Z,15Z)); Water; an electron-transfer quinone; electron-transfer quinol

References:
PMID 22303259, PMID 21477884, PMID 14756771, PMID 12586344, PMID 11130712, PMID 27862469, PMID 11130713